1236608.7 (emmamglass/PATHGENN): Drug metabolism - other enzymes
Organism: Moraxella catarrhalis BBH18
5 reactions and 3 genes.
The model file names no subsystems; reactions are grouped by the subsystem or pathway that their identifiers have in BiGG, VMH, KEGG or MetaCyc, so a group may be only a fragment of its pathway.
Identifiers like mct:MCR_0464 are KEGG genes, often of other species, which seem to stand in for this genome's matching genes.

1. 6-Methylthiopurine 5'-Monophosphate Ribonucleotide:Diphosphate Phospho-D-Ribosyltransferase (rxn11766_c), EC 2.4.2.8
   6-Methylmercaptopurine + PRPP ⇌ 6-Methylthioinosine-5'-monophosphate + PPi + H+  (cytosol)
   Genes: mct:MCR_0464

2. 6-Thioinosine 5'-Monophosphate:Diphosphate Phospho-D-Ribosyltransferase (rxn11765_c), EC 2.4.2.8
   Mercaptopurine + PRPP ⇌ 6-Thioinosine 5'-monophosphate + PPi + H+  (cytosol)
   Genes: mct:MCR_0464

3. 6-thioinosine 5'-monophosphate:NAD+ oxidoreductase (rxn11768_c), EC 1.1.1.205
   6-Thioinosine 5'-monophosphate + H2O + NAD ⇌ 6-Thioxanthine 5'-monophosphate + NADH + H+  (cytosol)
   Genes: mct:MCR_0491

4. 6-Thioxanthine 5'-Monophosphate:L-Glutamine Amido-Ligase (Amp-Forming) (rxn11772_c), EC 6.3.5.2
   6-Thioxanthine 5'-monophosphate + H2O + ATP + L-Glutamine ⇌ 6-Thioguanosine monophosphate + PPi + AMP + L-Glutamate + 3 H+  (cytosol)
   Genes: mct:MCR_0006

5. 6-Thioguanosine Monophosphate:Diphosphate Phospho-D-Ribosyltransferase (rxn11773_c), EC 2.4.2.8
   Thioguanine + PRPP ⇌ PPi + H+ + 6-Thioguanosine monophosphate  (cytosol)
   Genes: mct:MCR_0464